One subsystem of Model Exported from COBRA Toolbox (emilpaulitz/PCM), a genome-scale metabolic model of Arabidopsis thaliana: 9 reactions and 3 genes.

- H2O, water + O2, oxygen + H+, proton + Pyridoxamine phosphate → Ammonia + Hydrogen peroxide + Pyridoxal phosphate in the chloroplast. pyridoxamine-5'-phosphate:oxygen oxidoreductase (deaminating) (EC 1.4.3.5), encoded by PPOX. Imported from aragem model, gpr from Uniprot
- H2O, water + Pyridoxal phosphate ⇌ Orthophosphate + 2 H+, proton + Pyridoxal in the chloroplast. pyridoxal-5'-phosphate phosphohydrolase (EC 3.1.3.74), encoded by AT2G33255.
- NADP+ + Pyridoxine ⇌ NADPH + H+, proton + Pyridoxal in the chloroplast. pyridoxine:NADP+ 4-oxidoreductase (EC 1.1.1.65), encoded by PLR1. Imported from aragem model, gpr from Uniprot
- Adenosine 5-triphosphate + H+, proton + Pyridoxal → Adenosine 5-diphosphate + Pyridoxal phosphate in the chloroplast. ATP:pyridoxal 5'-phosphotransferase (EC 2.7.1.35), no gene assigned. Imported from aragem model, gpr from Uniprot
- Adenosine 5-triphosphate + H+, proton + Pyridoxine → Adenosine 5-diphosphate + Pyridoxine phosphate in the chloroplast. ATP:pyridoxine 5'-phosphotransferase (EC 2.7.1.35), no gene assigned. Imported from aragem model, gpr from Uniprot
- O2, oxygen + Pyridoxine phosphate → Hydrogen peroxide + Pyridoxal phosphate in the chloroplast. pyridoxine 5'-phosphate:oxygen oxidoreductase (EC 1.4.3.5), encoded by PPOX. Imported from aragem model, gpr from Uniprot
- H2O, water + Pyridoxine phosphate → Orthophosphate + 2 H+, proton + Pyridoxine in the chloroplast. pyridoxine-5'-phosphate phosphohydrolase (EC 3.1.3.74), no gene assigned. Imported from aragem model, gpr from Uniprot
- Adenosine 5-triphosphate + H+, proton + Pyridoxamine → Adenosine 5-diphosphate + Pyridoxamine phosphate in the chloroplast. ATP:pyridoxal 5'-phosphotransferase (EC 2.7.1.35), no gene assigned. Imported from aragem model, gpr from Uniprot
- H2O, water + O2, oxygen + H+, proton + Pyridoxamine ⇌ Ammonia + Hydrogen peroxide + Pyridoxal in the chloroplast. pyridoxamine:oxygen oxidoreductase (deaminating) (EC 1.4.3.5), encoded by PPOX.

Subsystem: Vitamin B6 metabolism